Fatty Acid Degradation in an organism or community that the file does not name
Subsystem of bin72.mdl (vicru93/Community-scale-metabolic-modelling-in-AD), a genome-scale metabolic model of an organism or community that the file does not name. It holds 8 reactions and 2 genes.
The model file names no subsystems; reactions are grouped by the subsystem or pathway that their identifiers have in BiGG, VMH, KEGG or MetaCyc, so a group may be only a fragment of its pathway.

1. Octanoyl-CoA:oxygen 2-oxidoreductase, EC 1.3.99.-, 1.3.3.6, 1.3.99.13, 1.3.99.3
   FAD + H+ + Octanoyl-CoA <=> FADH2 + (2E)-Octenoyl-CoA  (cytosol)
   Genes: bin72.fa_assembly.RAST.CDS.846 and bin72.fa_assembly.RAST.CDS.846_mRNA

2. Lauroyl-CoA:(acceptor) 2,3-oxidoreductase, EC 1.3.99.-, 1.3.3.6, 1.3.99.13, 1.3.99.3
   FAD + H+ + Lauroyl-CoA <=> FADH2 + (2E)-Dodecenoyl-CoA  (cytosol)
   Genes: bin72.fa_assembly.RAST.CDS.846 and bin72.fa_assembly.RAST.CDS.846_mRNA

3. Decanoyl-CoA:(acceptor) 2,3-oxidoreductase, EC 1.3.99.-, 1.3.3.6, 1.3.99.13, 1.3.99.3
   FAD + H+ + Decanoyl-CoA <=> FADH2 + (2E)-Decenoyl-CoA  (cytosol)
   Genes: bin72.fa_assembly.RAST.CDS.846 and bin72.fa_assembly.RAST.CDS.846_mRNA

4. Glutaryl-CoA:(acceptor) 2,3-oxidoreductase (decarboxylating), EC 1.3.99.7
   FAD + H+ + Glutaryl-CoA => CO2 + Crotonyl-CoA + FADH2  (cytosol)
   Genes: bin72.fa_assembly.RAST.CDS.846 and bin72.fa_assembly.RAST.CDS.846_mRNA

5. Butanoyl-CoA:oxygen 2-oxidoreductase, EC 1.3.99.3, 1.3.99.-, 1.3.8.1, 1.3.99.2, 1.3.3.6
   Crotonyl-CoA + FADH2 => FAD + H+ + Butyryl-CoA  (cytosol)
   Genes: bin72.fa_assembly.RAST.CDS.846 and bin72.fa_assembly.RAST.CDS.846_mRNA

6. Tetradecanoyl-CoA:(acceptor) 2,3-oxidoreductase, EC 1.3.99.-, 1.3.3.6, 1.3.99.13, 1.3.99.3
   FAD + H+ + Myristoyl-CoA <=> FADH2 + (2E)-Tetradecenoyl-CoA  (cytosol)
   Genes: bin72.fa_assembly.RAST.CDS.846 and bin72.fa_assembly.RAST.CDS.846_mRNA

7. Palmitoyl-CoA:oxygen 2-oxidoreductase, EC 1.3.8.9, 1.3.99.13, 1.3.99.3, 1.3.99.-, 1.3.3.6
   FAD + H+ + Palmitoyl-CoA <=> FADH2 + (2E)-Hexadecenoyl-CoA  (cytosol)
   Genes: bin72.fa_assembly.RAST.CDS.846 and bin72.fa_assembly.RAST.CDS.846_mRNA

8. Hexanoyl-CoA:(acceptor) 2,3-oxidoreductase, EC 1.3.99.13, 1.3.99.3, 1.3.99.-, 1.3.8.1, 1.3.3.6
   FAD + H+ + Hexanoyl-CoA <=> FADH2 + (2E)-Hexenoyl-CoA  (cytosol)
   Genes: bin72.fa_assembly.RAST.CDS.846 and bin72.fa_assembly.RAST.CDS.846_mRNA

Genes: bin72.fa_assembly.RAST.CDS.846, bin72.fa_assembly.RAST.CDS.846_mRNA